akk_GCF_018847135.1 (Zhangjyfree/fast-mic-manuscript): streptorubin B biosynthesis
Organism: an organism or community that the file does not name
46 reactions and 4 genes.

1. Dodecanoyl-[acyl-carrier protein]:malonyl-CoA C-acyltransferase(decarboxylating, oxoacyl- and enoyl-reducing), EC 2.3.1.85, 2.3.1.86
   H+ + NADH + (2E)-Dodecenoyl-[acp] -> NAD + Dodecanoyl-ACP  (cytosol)
   Genes: NZ_CP072025_1_1821 or NZ_CP072025_1_710

2. dodecanoyl-[acyl-carrier-protein]:malonyl-[acyl-carrier-protein] C-acyltransferase (decarboxylating), EC 2.3.1.179, 2.3.1.41
   H+ + Dodecanoyl-ACP + Malonyl-acyl-carrierprotein- -> CO2 + 3-oxotetradecanoyl-acp + ACP  (cytosol)
   Genes: NZ_CP072025_1_1449 or NZ_CP072025_1_710

3. acetyl-CoA:[acyl-carrier-protein] S-acetyltransferase, EC 2.3.1.180
   Acetyl-CoA + ACP <-> CoA + Acetyl-ACP  (cytosol)
   Genes: NZ_CP072025_1_710

4. Acyl-[acyl-carrier-protein]:malonyl-[acyl-carrier-protein] C-acyltransferase (decarboxylating), EC 2.3.1.179, 2.3.1.41
   H+ + Malonyl-acyl-carrierprotein- + Acetyl-ACP -> CO2 + Acetoacetyl-ACP + ACP  (cytosol)
   Genes: NZ_CP072025_1_1449 or NZ_CP072025_1_710

5. (3R)-3-Hydroxybutanoyl-[acyl-carrier-protein] hydro-lyase, EC 4.2.1.59
   (R)-3-Hydroxybutanoyl-[acyl-carrier protein] -> H2O + But-2-enoyl-[acyl-carrier protein]  (cytosol)
   Genes: NZ_CP072025_1_2283

6. Butyryl-[acyl-carrier protein]:malonyl-CoA C-acyltransferase(decarboxylating, oxoacyl- and enoyl-reducing), EC 2.3.1.85, 2.3.1.86
   H+ + NADH + But-2-enoyl-[acyl-carrier protein] -> NAD + Butyryl-ACP  (cytosol)
   Genes: NZ_CP072025_1_1821 or NZ_CP072025_1_710

7. butyryl-[acyl-carrier protein]:malonyl-[acyl-carrier-protein] C-acyltransferase (decarboxylating), EC 2.3.1.179, 2.3.1.41
   H+ + Butyryl-ACP + Malonyl-acyl-carrierprotein- -> CO2 + 3-Oxohexanoyl-[acp] + ACP  (cytosol)
   Genes: NZ_CP072025_1_1449 or NZ_CP072025_1_710

8. 3-hydroxyacyl-[acyl-carrier-protein] dehydratase (n-C4:0), EC 4.2.1.59
   (R)-3-Hydroxyacyl-[acyl-carrier protein] <-> H2O + But-2-enoyl-[acyl-carrier protein]  (cytosol)
   Genes: NZ_CP072025_1_2283

9. (3R)-3-Hydroxybutanoyl-[acyl-carrier-protein] hydro-lyase, EC 2.3.1.85, 2.3.1.86
   D-3-Hydroxyhexanoyl-[acp] <-> H2O + (2E)-Hexenoyl-[acp]  (cytosol)
   Genes: NZ_CP072025_1_2283 or NZ_CP072025_1_710

10. Hexanoyl-[acyl-carrier protein]:malonyl-CoA C-acyltransferase(decarboxylating, oxoacyl- and enoyl-reducing), EC 2.3.1.85, 2.3.1.86
   H+ + NADH + (2E)-Hexenoyl-[acp] -> NAD + Hexanoyl-ACP  (cytosol)
   Genes: NZ_CP072025_1_1821 or NZ_CP072025_1_710

11. hexanoyl-[acyl-carrier protein]:malonyl-[acyl-carrier-protein] C-acyltransferase (decarboxylating), EC 2.3.1.179, 2.3.1.41
   H+ + Hexanoyl-ACP + Malonyl-acyl-carrierprotein- -> CO2 + 3-oxooctanoyl-acp + ACP  (cytosol)
   Genes: NZ_CP072025_1_1449 or NZ_CP072025_1_710

12. (3R)-3-Hydroxypalmitoyl-[acyl-carrier-protein] hydro-lyase, EC 2.3.1.85, 2.3.1.86
   R-3-hydroxypalmitoyl-acyl-carrierprotein- <-> H2O + (2E)-Hexadecenoyl-[acp]  (cytosol)
   Genes: NZ_CP072025_1_2283 or NZ_CP072025_1_710

13. Hexadecanoyl-[acyl-carrier protein]:malonyl-CoA C-acyltransferase(decarboxylating, oxoacyl- and enoyl-reducing), EC 2.3.1.85, 2.3.1.86
   H+ + NADH + (2E)-Hexadecenoyl-[acp] -> NAD + hexadecanoyl-acp  (cytosol)
   Genes: NZ_CP072025_1_1821 or NZ_CP072025_1_710

14. trans hexadecenoyl-[acp] reductase, EC 1.3.1.9
   H+ + NADH + (2E)-Hexadecenoyl-[acp] -> NAD + Palmitoyl-ACP  (cytosol)
   Genes: NZ_CP072025_1_1821

15. 3-oxoacyl-[acyl-carrier-protein] synthase (n-C18:0), EC 2.3.1.179, 2.3.1.41
   H+ + Malonyl-acyl-carrierprotein- + Palmitoyl-ACP -> CO2 + ACP + 3-Oxooctadecanoyl-[acyl-carrier protein]  (cytosol)
   Genes: NZ_CP072025_1_1449

16. (3R)-3-Hydroxybutanoyl-[acyl-carrier-protein] hydro-lyase, EC 2.3.1.85, 2.3.1.86
   (R)-3-Hydroxydecanoyl-[acyl-carrier protein] <-> H2O + (2E)-Decenoyl-[acp]  (cytosol)
   Genes: NZ_CP072025_1_2283 or NZ_CP072025_1_710

17. Decanoyl-[acyl-carrier protein]:malonyl-CoA C-acyltransferase(decarboxylating, oxoacyl- and enoyl-reducing), EC 2.3.1.85, 2.3.1.86
   H+ + NADH + (2E)-Decenoyl-[acp] -> NAD + Decanoyl-ACP  (cytosol)
   Genes: NZ_CP072025_1_1821 or NZ_CP072025_1_710

18. Decanoyl-[acyl-carrier protein]:malonyl-[acyl-carrier-protein] C-acyltransferase (decarboxylating), EC 2.3.1.179, 2.3.1.41
   H+ + Decanoyl-ACP + Malonyl-acyl-carrierprotein- -> CO2 + 3-oxododecanoyl-acp + ACP  (cytosol)
   Genes: NZ_CP072025_1_1449 or NZ_CP072025_1_710

19. (3R)-3-Hydroxybutanoyl-[acyl-carrier-protein] hydro-lyase, EC 2.3.1.85, 2.3.1.86
   (R)-3-Hydroxyoctanoyl-[acyl-carrier protein] -> H2O + (2E)-Octenoyl-[acp]  (cytosol)
   Genes: NZ_CP072025_1_2283 or NZ_CP072025_1_710

20. Octanoyl-[acyl-carrier protein]:malonyl-CoA C-acyltransferase(decarboxylating, oxoacyl- and enoyl-reducing), EC 2.3.1.85, 2.3.1.86
   H+ + NADH + (2E)-Octenoyl-[acp] -> NAD + Octanoyl-ACP  (cytosol)
   Genes: NZ_CP072025_1_1821 or NZ_CP072025_1_710

21. Octanoyl-[acyl-carrier protein]:malonyl-[acyl-carrier-protein] C-acyltransferase (decarboxylating), EC 2.3.1.179, 2.3.1.41
   H+ + Octanoyl-ACP + Malonyl-acyl-carrierprotein- -> CO2 + 3-oxodecanoyl-acp + ACP  (cytosol)
   Genes: NZ_CP072025_1_1449 or NZ_CP072025_1_710

22. (3R)-3-Hydroxypalmitoyl-[acyl-carrier-protein] hydro-lyase, EC 2.3.1.85, 2.3.1.86
   HMA <-> H2O + (2E)-Tetradecenoyl-[acp]  (cytosol)
   Genes: NZ_CP072025_1_2283 or NZ_CP072025_1_710

23. Tetradecanoyl-[acyl-carrier protein]:malonyl-CoA C-acyltransferase(decarboxylating, oxoacyl- and enoyl-reducing), EC 2.3.1.85, 2.3.1.86
   H+ + NADH + (2E)-Tetradecenoyl-[acp] -> NAD + Myristoyl-ACP  (cytosol)
   Genes: NZ_CP072025_1_1821 or NZ_CP072025_1_710

24. Tetradecanoyl-[acyl-carrier protein]:malonyl-[acyl-carrier-protein] C-acyltransferase (decarboxylating), EC 2.3.1.179, 2.3.1.41
   H+ + Myristoyl-ACP + Malonyl-acyl-carrierprotein- -> CO2 + 3-oxohexadecanoyl-acp + ACP  (cytosol)
   Genes: NZ_CP072025_1_1449 or NZ_CP072025_1_710

25. acyl-[acyl-carrier-protein]:NAD+ oxidoreductase, EC 1.3.1.9
   H+ + NADH + trans-2,3-Dehydroacyl-[acyl-carrier protein] -> NAD + Acyl-[acyl-carrier protein]  (cytosol)
   Genes: NZ_CP072025_1_1821

26. (3R)-3-Hydroxypalmitoyl-[acyl-carrier protein] hydro-lyase, EC 4.2.1.59
   R-3-hydroxypalmitoyl-acyl-carrierprotein- <-> H2O + 2-Hexadecenoyl-[acyl-carrier protein]  (cytosol)
   Genes: NZ_CP072025_1_2283

27. rxn07579, EC 1.3.1.9
   H+ + NADH + (2E)-Octadecenoyl-[acp] -> NAD + Stearoyl-[acyl-carrier protein]  (cytosol)
   Genes: NZ_CP072025_1_1821

28. 3-hydroxyacyl-[acyl-carrier-protein] dehydratase (n-C12:1), EC 4.2.1.59
   (R)-3-hydroxy-cis-dodec-5-enoyl-[acyl-carrier protein] -> H2O + trans-3-cis-5-dodecenoyl-[acyl-carrier protein]  (cytosol)
   Genes: NZ_CP072025_1_2283

29. enoyl-[acyl-carrier-protein] reductase (NADH) (n-C12:1), EC 1.3.1.9
   H+ + NADH + trans-3-cis-5-dodecenoyl-[acyl-carrier protein] <-> NAD + cis-dodec-5-enoyl-[acyl-carrier protein]  (cytosol)
   Genes: NZ_CP072025_1_1821

30. 3-oxoacyl-[acyl-carrier-protein] synthase (n-C14:1), EC 2.3.1.179, 2.3.1.41
   H+ + Malonyl-acyl-carrierprotein- + cis-dodec-5-enoyl-[acyl-carrier protein] -> CO2 + ACP + 3-oxo-cis-myristol-7-eoyl-[acyl-carrier protein]  (cytosol)
   Genes: NZ_CP072025_1_1449

31. 3-hydroxyacyl-[acyl-carrier-protein] dehydratase (n-C14:1), EC 4.2.1.59
   (R)-3-hydroxy-cis-myristol-7-eoyl-[acyl-carrier protein] -> H2O + trans-3-cis-7-myristoleoyl-[acyl-carrier protein]  (cytosol)
   Genes: NZ_CP072025_1_2283

32. enoyl-[acyl-carrier-protein] reductase (NADH) (n-C14:1), EC 1.3.1.9
   H+ + NADH + trans-3-cis-7-myristoleoyl-[acyl-carrier protein] <-> NAD + Tetradecenoyl-ACP  (cytosol)
   Genes: NZ_CP072025_1_1821

33. 3-oxoacyl-[acyl-carrier-protein] synthase (n-C16:1), EC 2.3.1.179, 2.3.1.41
   H+ + Malonyl-acyl-carrierprotein- + Tetradecenoyl-ACP -> CO2 + ACP + 3-oxo-cis-palm-9-eoyl-[acyl-carrier protein]  (cytosol)
   Genes: NZ_CP072025_1_1449

34. 3-hydroxyacyl-[acyl-carrier-protein] dehydratase (n-C16:1), EC 4.2.1.59
   (R)-3-hydroxy-cis-palm-9-eoyl-[acyl-carrier protein] -> H2O + trans-3-cis-9-palmitoleoyl-[acyl-carrier protein]  (cytosol)
   Genes: NZ_CP072025_1_2283

35. enoyl-[acyl-carrier-protein] reductase (NADH) (n-C16:1), EC 1.3.1.9
   H+ + NADH + trans-3-cis-9-palmitoleoyl-[acyl-carrier protein] <-> NAD + Hexadecenoyl-ACP  (cytosol)
   Genes: NZ_CP072025_1_1821

36. 3-oxoacyl-[acyl-carrier-protein] synthase (n-C18:1), EC 2.3.1.179, 2.3.1.41
   H+ + Malonyl-acyl-carrierprotein- + Hexadecenoyl-ACP -> CO2 + ACP + 3-oxo-cis-vacc-11-enoyl-[acyl-carrier protein]  (cytosol)
   Genes: NZ_CP072025_1_1449

37. 3-hydroxyacyl-[acyl-carrier-protein] dehydratase (n-C18:0), EC 4.2.1.59
   R-3-Hydroxyoctadecanoyl-acyl-carrierprotein- -> H2O + trans-octadec-2-enoyl-[acyl-carrier protein]  (cytosol)
   Genes: NZ_CP072025_1_2283

38. 3-hydroxyacyl-[acyl-carrier-protein] dehydratase (n-C18:1), EC 4.2.1.59
   (R)-3-hydroxy-cis-vacc-11-enoyl-[acyl-carrier protein] -> H2O + trans-3-cis-11-vacceoyl-[acyl-carrier protein]  (cytosol)
   Genes: NZ_CP072025_1_2283

39. enoyl-[acyl-carrier-protein] reductase (NADH) (n-C18:1), EC 1.3.1.9
   H+ + NADH + trans-3-cis-11-vacceoyl-[acyl-carrier protein] <-> NAD + Octadecenoyl-ACP  (cytosol)
   Genes: NZ_CP072025_1_1821

40. 3-oxoacyl-[acyl-carrier-protein] synthase (n-C12:1), EC 2.3.1.179, 2.3.1.41
   H+ + Malonyl-acyl-carrierprotein- + cis-dec-3-enoyl-[acyl-carrier protein] -> CO2 + ACP + 3-oxo-cis-dodec-5-enoyl-[acyl-carrier protein]  (cytosol)
   Genes: NZ_CP072025_1_1449

41. beta-ketoacyl-ACP synthase (2), EC 2.3.1.180
   H+ + Acetyl-CoA + Malonyl-acyl-carrierprotein- -> CO2 + CoA + Acetoacetyl-ACP  (cytosol)
   Genes: NZ_CP072025_1_710

42. b-ketoacyl synthetase (Iso-C14:0), EC 2.3.1.179, 2.3.1.41
   12 H+ + 8 NADPH + 4 Malonyl-acyl-carrierprotein- + Iso-C6:0 ACP -> 4 H2O + 4 CO2 + 8 NADP + 4 ACP + Iso-C14:0 ACP  (cytosol)
   Genes: NZ_CP072025_1_1449

43. b-ketoacyl synthetase (Iso-C15:0), EC 2.3.1.179, 2.3.1.41
   12 H+ + 8 NADPH + 4 Malonyl-acyl-carrierprotein- + Iso-C7:0 ACP -> 4 H2O + 4 CO2 + 8 NADP + 4 ACP + iso-C15:0 ACP  (cytosol)
   Genes: NZ_CP072025_1_1449

44. b-ketoacyl synthetase (C15:0), EC 2.3.1.179, 2.3.1.41
   15 H+ + 10 NADPH + 5 Malonyl-acyl-carrierprotein- + Fatty Acid (n-C5:0 ACP) -> 5 H2O + 5 CO2 + 10 NADP + 5 ACP + pentadecanoyl-ACP (n-C15:0ACP)  (cytosol)
   Genes: NZ_CP072025_1_1449

45. b-ketoacyl synthetase (Iso-C16:0), EC 2.3.1.179, 2.3.1.41
   15 H+ + 10 NADPH + 5 Malonyl-acyl-carrierprotein- + Iso-C6:0 ACP -> 5 H2O + 5 CO2 + 10 NADP + 5 ACP + Iso-C16:0 ACP  (cytosol)
   Genes: NZ_CP072025_1_1449

46. b-ketoacyl synthetase (C17:0), EC 2.3.1.179, 2.3.1.41
   18 H+ + 12 NADPH + 6 Malonyl-acyl-carrierprotein- + Fatty Acid (n-C5:0 ACP) -> 6 H2O + 6 CO2 + 12 NADP + 6 ACP + heptadecanoyl-ACP (n-C17:0ACP)  (cytosol)
   Genes: NZ_CP072025_1_1449